GCA_029023865.1 (dienerlab/2026_strain_course): glyoxylate assimilation
Organism: an organism or community that the file does not name
3 reactions and 4 genes.

1. Acetyl-CoA carbon-dioxide ligase, EC 2.1.3.15
   Acetyl-CoA + carboxybiotin → Malonyl-CoA + BIOT  (cytosol)
   Genes: CP118969_1_1747 and CP118969_1_1748

2. biotin-carboxyl-carrier-protein:carbon-dioxide ligase (ADP-forming), EC 6.3.4.14
   ATP + H2CO3 + Holo-[carboxylase] → Phosphate + H+ + ADP + Carboxybiotin-carboxyl-carrier protein  (cytosol)
   Genes: CP118969_1_1749 or CP118969_1_1857

3. Acetyl-CoA:carbon-dioxide ligase (ADP-forming), EC 2.1.3.15
   Acetyl-CoA + Carboxybiotin-carboxyl-carrier protein → Malonyl-CoA + Holo-[carboxylase]  (cytosol)
   Genes: CP118969_1_1747 and CP118969_1_1748